286138.0 (lanl/friendlyNets): glycine biosynthesis II
Organism: uncultured Dorea sp.
3 reactions.
The model file names no subsystems; reactions are grouped by the subsystem or pathway that their identifiers have in BiGG, VMH, KEGG or MetaCyc, so a group may be only a fragment of its pathway.

- DIHYDROLIPOYL-GCVH + NAD -> PROTEIN-LIPOYLLYSINE + NADH + H+ in the cytosol. RXN-8629 (EC 1.8.1.4), no gene assigned.
- Glycine + H+ + PROTEIN-LIPOYLLYSINE -> CO2 + AMINOMETHYLDIHYDROLIPOYL-GCVH in the cytosol. glycine:H-protein-lipoyllysine oxidoreductase (decarboxylating, acceptor-amino-methylating) (EC 1.4.4.2), no gene assigned.
- AMINOMETHYLDIHYDROLIPOYL-GCVH + Tetrahydrofolate -> NH3 + 5-10-Methylenetetrahydrofolate + DIHYDROLIPOYL-GCVH in the cytosol. [protein]-8-S-aminomethyldihydrolipoyllysine:tetrahydrofolate aminomethyltransferase (ammonia-forming) (EC 2.1.2.10), no gene assigned.